Lactobacillus rhamnosus L31 (Tjmoutinho/Lactobacillus): genome-scale metabolic model of Lacticaseibacillus rhamnosus
File 1390386.3.xml in the GitHub repository Tjmoutinho/Lactobacillus.

The model has 1122 reactions, 1171 metabolites and 602 genes. Metabolites by compartment: cytosol 1065, extracellular 106.
The model file names no subsystems; reactions are grouped by the subsystem or pathway that their identifiers have in BiGG, VMH, KEGG or MetaCyc, so a group may be only a fragment of its pathway.

Subsystems (reactions, genes):
- Reactions with no subsystem: 299, 216
- Transport: 112, 113
- Exchange and demand reactions: 107, 0
- Purine metabolism: 52, 39
- Pyrimidine metabolism: 45, 37
- Glycolysis / Gluconeogenesis: 23, 32
- Glycine, serine and threonine metabolism: 19, 21
- Pentose phosphate pathway: 18, 23
- Amino sugar and nucleotide sugar metabolism: 16, 17
- Pentose and glucuronate interconversions: 15, 17
- Galactose metabolism: 15, 22
- Histidine metabolism: 15, 15
- Porphyrin and chlorophyll metabolism: 15, 4
- Starch and sucrose metabolism: 12, 12
- Arginine and proline metabolism: 12, 8
- Alanine, aspartate and glutamate metabolism: 12, 13
- Fatty acid biosynthesis: 12, 5
- Cysteine and methionine metabolism: 11, 13
- One carbon pool by folate: 11, 7
- Pantothenate and CoA biosynthesis: 10, 6
- Glycerophospholipid metabolism: 10, 9
- Nicotinate and nicotinamide metabolism: 10, 9
- Terpenoid backbone biosynthesis: 9, 10
- Pyruvate metabolism: 9, 18
- Fructose and mannose metabolism: 9, 17
- Streptomycin biosynthesis: 8, 8
- Lysine biosynthesis: 8, 6
- Propanoate metabolism: 8, 11
- Vitamin B6 metabolism: 8, 5
- Glyoxylate and dicarboxylate metabolism: 8, 10
- Peptidoglycan biosynthesis: 7, 5
- Thiamine metabolism: 7, 8
- Naphthalene degradation: 7, 3
- Ubiquinone and other terpenoid-quinone biosynthesis: 7, 6
- Primary bile acid biosynthesis: 6, 2
- Phenylalanine, tyrosine and tryptophan biosynthesis: 6, 7
- Fatty acid elongation: 6, 1
- Inositol phosphate metabolism: 6, 7
- Anthocyanin biosynthesis: 6, 1
- Glutathione metabolism: 5, 6
- Sphingolipid metabolism: 4, 3
- Atrazine degradation: 4, 2
- Retinol metabolism: 4, 3
- Valine, leucine and isoleucine degradation: 4, 2
- Folate biosynthesis: 4, 2
- Tryptophan metabolism: 4, 3
- Methane metabolism: 3, 7
- Phenylalanine metabolism: 3, 6
- Citrate cycle (TCA cycle): 3, 2
- Glycerolipid metabolism: 3, 5
- Ascorbate and aldarate metabolism: 3, 4
- Taurine and hypotaurine metabolism: 3, 4
- Geraniol degradation: 3, 1
- Riboflavin metabolism: 3, 2
- Carbon fixation in photosynthetic organisms: 3, 5
- Chloroalkane and chloroalkene degradation: 3, 3
- Drug metabolism - cytochrome P450: 3, 2
- Butanoate metabolism: 3, 3
- D-Glutamine and D-glutamate metabolism: 3, 3
- Limonene and pinene degradation: 2, 1
- glycerol-3-phosphate to cytochrome bo oxidase electron transfer: 2, 1
- beta-Alanine metabolism: 2, 3
- Fatty Acid Degradation: 2, 3
- Steroid biosynthesis: 2, 1
- Arachidonic acid metabolism: 2, 1
- Ether lipid metabolism: 2, 1
- Polycyclic aromatic hydrocarbon degradation: 2, 1
- Lysine degradation: 2, 1
- D-Alanine metabolism: 2, 2
- Carotenoid biosynthesis: 2, 2
- Glycosphingolipid biosynthesis - ganglio series: 2, 2
- Benzoate degradation: 2, 3
- long-chain fatty acid activation: 2, 1
- Drug metabolism - other enzymes: 2, 2
- C5-Branched dibasic acid metabolism: 2, 2
- Tyrosine metabolism: 2, 4
- superpathway of chorismate metabolism: 2, 0
- Biosynthesis of siderophore group nonribosomal peptides: 1, 1
- S-adenosyl-L-methionine cycle I: 1, 1
- superpathway of purines degradation in plants: 1, 1
- (aminomethyl)phosphonate degradation: 1, 1
- Phosphonate and phosphinate metabolism: 1, 1
- pyruvate fermentation to opines: 1, 1
- fructan biosynthesis: 1, 2
- glycerol degradation I: 1, 2
- citrate lyase activation: 1, 1
- Clavulanic acid biosynthesis: 1, 1
- Aminobenzoate degradation: 1, 1
- Synthesis and degradation of ketone bodies: 1, 1
- Lipoic acid metabolism: 1, 1
- succinoglycan biosynthesis: 1, 2
- Selenocompound metabolism: 1, 2
- Flavone and flavonol biosynthesis: 1, 1
- rubber biosynthesis: 1, 1
- Nitrogen metabolism: 1, 1
- sophoraflavanone G biosynthesis: 1, 1
- glycerol degradation V: 1, 3
- heterolactic fermentation: 1, 2
- ATP biosynthesis: 1, 5
- Lipopolysaccharide biosynthesis: 1, 1
- superpathway of methylglyoxal degradation: 1, 2
- aerobic respiration I (cytochrome c): 1, 1
- dibenzothiophene desulfurization: 1, 2
- lactose degradation II: 1, 1
- Cyanoamino acid metabolism: 1, 1
- ophiobolin F biosynthesis: 1, 3
- Metabolism of xenobiotics by cytochrome P450: 1, 2
- vicianin bioactivation: 1, 2
- L-lysine biosynthesis V: 1, 1
- superpathway of cytosolic glycolysis (plants), pyruvate dehydrogenase and TCA cycle: 1, 1
- Styrene degradation: 1, 1
- sedoheptulose bisphosphate bypass: 1, 2
- pentose phosphate pathway (oxidative branch) I: 1, 1
- 2'-deoxymugineic acid phytosiderophore biosynthesis: 1, 1
- superpathway of pentose and pentitol degradation: 1, 1
- enterobacterial common antigen biosynthesis: 1, 0
- poly(ribitol phosphate) wall teichoic acid biosynthesis I (B. subtilis): 1, 0
- L-isoleucine degradation I: 1, 0
- L-leucine degradation I: 1, 0

Biomass reaction GramPositiveBiomass auto biomass: 41.2914 ATP + 0.00793966 NAD + 0.00793966 NADP + 0.00793966 CoA + 0.00793966 FAD + 0.00793966 Pyridoxal phosphate + 0.00793966 S-Adenosyl-L-methionine + 0.261005 L-Glutamate + 0.00793966 Heme + 0.00793966 Mn2+ + 0.409331 Glycine + 0.00793966 Zn2+ + 0.267561 L-Alanine + 0.0424026 GTP + 0.323695 L-Lysine + 0.148326 L-Aspartate + 0.00793966 GSH + 0.00793966 Sulfate + 0.193398 L-Arginine + 0.0261242 CTP + 0.261005 L-Glutamine + 0.216753 L-Serine + 0.00793966 TPP + 0.00793966 Cu2+ + 0.113498 L-Methionine + 0.0282247 UTP + 0.00793966 Ca2+ + 0.0544956 L-Tryptophan + 0.176189 L-Phenylalanine + 41.257 H+ + 0.11104 L-Tyrosine + 0.056954 L-Cysteine + 0.00793966 Tetrahydrofolate + 0.00793966 Cl- + 0.34746 L-Leucine + 0.0143159 dATP + 0.00793966 Putrescine + 0.0819482 L-Histidine + 0.161028 L-Proline + 0.148326 L-Asparagine + 0.00793966 Co2+ + 0.307716 L-Valine + 0.186842 L-Threonine + 0.00793966 Calomide + 0.00793966 10-Formyltetrahydrofolate + 0.00793966 K+ + 0.00793966 Riboflavin + 0.0125584 dGTP + 0.00793966 Mg + 0.00793966 Spermidine + 0.270429 L-Isoleucine + 0.00793966 5-Methyltetrahydrofolate + 0.0125584 dCTP + 0.0143159 TTP + 0.00793966 Siroheme + 0.00180606 Bactoprenyl diphosphate + 0.00793966 Fe2+ + 0.00793966 fe3 + 0.00180606 tcam + 0.00793966 ACP + 0.00793966 2-Demethylmenaquinone 8 + 0.00793966 Menaquinone 8 + 0.00858713 phosphatidylethanolamine dioctadecanoyl + 0.00858713 Phosphatidylglycerol dioctadecanoyl + 0.00793966 Ubiquinone-8 + 0.00180606 Peptidoglycan polymer (n subunits) + 0.00180606 glycerol teichoic acid (n=45), linked, unsubstituted + 0.00180606 glycerol teichoic acid (n=45), linked, D-ala substituted + 0.00180606 glycerol teichoic acid (n=45), linked, glucose substituted + 0.00858713 Diisoheptadecanoylphosphatidylethanolamine + 0.00858713 Dianteisoheptadecanoylphosphatidylethanolamine + 0.00858713 Diisoheptadecanoylphosphatidylglycerol + 0.00858713 Dianteisoheptadecanoylphosphatidylglycerol + 0.00180606 Stearoyllipoteichoic acid (n=24), linked, unsubstituted + 0.00180606 Isoheptadecanoyllipoteichoic acid (n=24), linked, unsubstituted + 0.00180606 Anteisoheptadecanoyllipoteichoic acid (n=24), linked, unsubstituted + 0.00180606 Stearoyllipoteichoic acid (n=24), linked, glucose substituted + 0.00180606 Isoheptadecanoyllipoteichoic acid (n=24), linked, glucose substituted + 0.00180606 Anteisoheptadecanoyllipoteichoic acid (n=24), linked, glucose substituted + 0.00180606 Stearoyllipoteichoic acid (n=24), linked, N-acetyl-D-glucosamine + 0.00180606 Isoheptadecanoyllipoteichoic acid (n=24), linked, N-acetyl-D-glucosamine + 0.00180606 Anteisoheptadecanoyllipoteichoic acid (n=24), linked, N-acetyl-D-glucosamine + 0.00180606 Stearoyllipoteichoic acid (n=24), linked, D-alanine substituted + 0.00180606 Isoheptadecanoyllipoteichoic acid (n=24), linked, D-alanine substituted + 0.00180606 Anteisoheptadecanoyllipoteichoic acid (n=24), linked, D-alanine substituted + 0.00858713 Stearoylcardiolipin (B. subtilis) + 0.00858713 Isoheptadecanoylcardiolipin (B. subtilis) + 0.00858713 Anteisoheptadecanoylcardiolipin (B. subtilis) + Protein biosynthesis + DNA replication + RNA transcription => 45.354 H2O + 41.257 ADP + 41.2491 Phosphate + 0.184895 PPi + 0.00793966 Dimethylbenzimidazole + 0.00793966 Cobinamide + Biomass + 0.00793966 apo-ACP + 0.00722423 Peptidoglycan polymer (n-1 subunits)